Citrate cycle (TCA cycle) in Listeria monocytogenes 07PF0776
Subsystem of 1126011.4 (emmamglass/PATHGENN), a genome-scale metabolic model of Listeria monocytogenes 07PF0776. It holds 8 reactions and 7 genes.
The model file names no subsystems; reactions are grouped by the subsystem or pathway that their identifiers have in BiGG, VMH, KEGG or MetaCyc, so a group may be only a fragment of its pathway.
The model names genes by KEGG entries, such as lmc:Lm4b_02252. These are probably homologs, not this organism's own genes.

reaction | equation | compartment | EC | gene rule | PMID
Fumarate Hydratase | L-Malate <=> Fumarate + H2O | cytosol | 4.2.1.2 | lmc:Lm4b_02252 | -
Complex_II | Succinate + Q <=> QH2 + Fumarate | cytosol | 1.3.5.1 | lmf:LMOf2365_0376 or law:LACWKB8_0528 | -
Pyruvic Carboxylase | ATP + Pyruvate + H2CO3 => ADP + Phosphate + Oxaloacetate + H+ | cytosol | 6.4.1.1 | lmf:LMOf2365_1089 | -
Citrate Synthase | H2O + Acetyl-CoA + Oxaloacetate => CoA + H+ + Citrate | cytosol | 2.3.3.1, 2.3.3.16, 2.3.3.3 | lmf:LMOf2365_1589 | -
Aconitate Hydratase | Citrate <=> H2O + cis-Aconitate | cytosol | 4.2.1.3, 4.2.1.4 | lmc:Lm4b_01652 | -
Aconitate Hydratase, Cytoplasmic, Putative / Citrate Hydro-Lyase/Aconitase, Putative | cis-Aconitate + H2O <=> Isocitrate | cytosol | 4.2.1.3 | lmc:Lm4b_01652 | -
Isocitrate:Nadp+ Oxidoreductase | Isocitrate + NADP <=> NADPH + H+ + Oxalosuccinate | cytosol | 1.1.1.42 | lmc:Lm4b_01577 | -
IDH (ambiguous) | Oxalosuccinate + H+ => CO2 + 2-Oxoglutarate | cytosol | 1.1.1.42, 4.1.1.- | lmc:Lm4b_01577 | -

Genes: lmc:Lm4b_02252, lmf:LMOf2365_0376, law:LACWKB8_0528, lmf:LMOf2365_1089, lmc:Lm4b_01577, lmc:Lm4b_01652, lmf:LMOf2365_1589